Glycine, serine, alanine, and threonine metabolism in Agrobacterium tumefaciens F2
Subsystem of AGORA 1.03 Agrobacterium tumefaciens F2, a genome-scale metabolic model of Agrobacterium tumefaciens F2. It holds 23 reactions and 45 genes.

- L-aspartate(1-) + ATP => 4-Phospho-L-aspartate + ADP in the cytosol. aspartate kinase, irreversible, encoded by 1050720.3.peg.3622.
- L-Aspartate 4-semialdehyde + NADP+ + phosphate <=> 4-Phospho-L-aspartate + H+ + NADPH in the cytosol. aspartate-semialdehyde dehydrogenase (EC 1.2.1.11), encoded by 1050720.3.peg.223.
- Choline sulfate + H2O => Choline + H+ + sulfate in the cytosol. Choline sulfate sulfohydrolase (EC 3.1.6.6), encoded by g.23531.CDS.3968.
- Choline + NAD+ => betaine aldehyde + H+ + NADH in the cytosol. choline dehydrogenase (EC 1.1.1, 1.1.1.1), encoded by (g.23531.CDS.3693 or g.23531.CDS.3074 or g.23531.CDS.1247) or (g.23531.CDS.1262 or g.23531.CDS.881 or g.23531.CDS.2144 or g.23531.CDS.1894 or g.23531.CDS.2512 or g.23531.CDS.4212 or g.23531.CDS.1385 or g.23531.CDS.1143 or g.23531.CDS.910).
- betaine aldehyde + H2O + NAD+ => glycine betaine + 2 H+ + NADH in the cytosol. betaine-aldehyde dehydrogenase (EC 1.2.1.8), encoded by g.23531.CDS.1384.
- betaine aldehyde + H2O + NADP+ => glycine betaine + 2 H+ + NADPH in the cytosol. betaine-aldehyde dehydrogenase (EC 1.2.1.8), encoded by g.23531.CDS.1384.
- H+ + 3-hydroxypyruvate + NADH <=> D-glycerate + NAD+ in the cytosol. glycerate dehydrogenase, encoded by g.23531.CDS.176 or g.23531.CDS.176 or g.23531.CDS.176.
- H+ + 3-hydroxypyruvate + NADPH <=> D-glycerate + NADP+ in the cytosol. Glycerate dehydrogenase (NADP), encoded by g.23531.CDS.176 or g.23531.CDS.176.
- L-homoserine + NAD+ <=> L-Aspartate 4-semialdehyde + H+ + NADH in the cytosol. homoserine dehydrogenase (NADH), encoded by 1050720.3.peg.2269 or 1050720.3.peg.4294.
- L-homoserine + NADP+ <=> L-Aspartate 4-semialdehyde + H+ + NADPH in the cytosol. homoserine dehydrogenase (NADPH) (EC 1.1.1.3), encoded by 1050720.3.peg.2269 or 1050720.3.peg.4294.
- ATP + L-homoserine => ADP + H+ + O-phosphonato-L-homoserine(2-) in the cytosol. homoserine kinase (EC 2.7.1.39), encoded by 1050720.3.peg.1390.
- H2O + O-phosphonato-L-homoserine(2-) => phosphate + L-threonine in the cytosol. Threonine Synthase (EC 4.2.3.1), encoded by 1050720.3.peg.1401 or 1050720.3.peg.3649.
- L-threonine <=> acetaldehyde + Glycine in the cytosol. Threonine Aldolase, encoded by 1050720.3.peg.3202.
- Glycine + H+ + Succinyl-CoA => 5-Amino-4-oxopentanoate + CO2 + CoA in the cytosol. 5-aminolevulinate synthase, encoded by g.23531.CDS.223.
- Glycine + H+ + Lipoylprotein => S-Aminomethyldihydrolipoylprotein + CO2 in the cytosol. glycine-cleavage complex (EC 1.4.4.2), encoded by g.23531.CDS.2312.
- S-Aminomethyldihydrolipoylprotein + 5,6,7,8-Tetrahydrofolate => Dihydrolipolprotein + 5,10-Methylenetetrahydrofolate + Ammonium in the cytosol. glycine cleavage complex (EC 2.1.2.10), encoded by (g.23531.CDS.2701 and g.23531.CDS.2684) or g.23531.CDS.2286.
- Dihydrolipolprotein + NAD+ => H+ + Lipoylprotein + NADH in the cytosol. glycine-cleavage complex (EC 1.8.1.4), encoded by g.23531.CDS.2719 or (g.23531.CDS.2312 and g.23531.CDS.2701) or (g.23531.CDS.2701 and unknown genes.
- L-serine + 5,6,7,8-Tetrahydrofolate <=> Glycine + H2O + 5,10-Methylenetetrahydrofolate in the cytosol. Glycine Hydroxymethyltransferase, Reversible (EC 2.1.2.1), encoded by 1050720.3.peg.2665.
- L-threonine => 2-Oxobutanoate + Ammonium in the cytosol. L-Threonine Deaminase (EC 4.3.1.19), encoded by 1050720.3.peg.2637 or 1050720.3.peg.4187 or 1050720.3.peg.537.
- 3-Phospho-D-glycerate + NAD+ <=> 3-phosphonatooxypyruvate(3-) + H+ + NADH in the cytosol. 3-Phospho-D-glycerateNAD+ 2-oxidoreductase, encoded by 1050720.3.peg.3116 or 1050720.3.peg.3259 or 1050720.3.peg.3409 or 1050720.3.peg.3494 or 1050720.3.peg.3943 or 1050720.3.peg.4125 or 1050720.3.peg.4233 or 1050720.3.peg.4534.
- 3-phosphonatooxypyruvate(3-) + L-glutamate(1-) => 2-Oxoglutarate + O-Phospho-L-serine in the cytosol. Phosphoserine Transaminase (EC 2.6.1.52), encoded by 1050720.3.peg.3117.
- H2O + O-Phospho-L-serine => phosphate + L-serine in the cytosol. Phosphoserine Phosphatase (L-Serine) (EC 3.1.3.3), encoded by 1050720.3.peg.1797.
- H2O + O2 + Sarcosine => formaldehyde + Glycine + Hydrogen peroxide in the cytosol. sarcosine oxidase (EC 1.5.3.1), encoded by g.23531.CDS.3617 and g.23531.CDS.3099.

Genes: g.23531.CDS.223, 1050720.3.peg.223, 1050720.3.peg.3622, g.23531.CDS.1384, g.23531.CDS.3693, g.23531.CDS.3074, g.23531.CDS.1247, g.23531.CDS.1262, g.23531.CDS.881, g.23531.CDS.2144, g.23531.CDS.1894, g.23531.CDS.2512, g.23531.CDS.4212, g.23531.CDS.1385, g.23531.CDS.1143, g.23531.CDS.910, g.23531.CDS.3968, g.23531.CDS.2312, g.23531.CDS.2701, g.23531.CDS.2684, g.23531.CDS.2286, g.23531.CDS.2719, 1050720.3.peg.2665, g.23531.CDS.176, 1050720.3.peg.2269, 1050720.3.peg.4294, 1050720.3.peg.1390, 1050720.3.peg.3116, 1050720.3.peg.3259, 1050720.3.peg.3409, 1050720.3.peg.3494, 1050720.3.peg.3943, 1050720.3.peg.4125, 1050720.3.peg.4233, 1050720.3.peg.4534, 1050720.3.peg.3117, 1050720.3.peg.1797, g.23531.CDS.3617, g.23531.CDS.3099, 1050720.3.peg.3202, 1050720.3.peg.2637, 1050720.3.peg.4187, 1050720.3.peg.537, 1050720.3.peg.1401, 1050720.3.peg.3649